Metabolic pathways - Listeria monocytogenes R479a (serotype 1/2a) (part 6 of 6)
KEGG pathway lmr01100
Organism: Listeria monocytogenes R479a (serotype 1/2a) (Prokaryotes > Bacteria > Bacilli > Listeria)
Genes are placed on KEGG's reference pathway by orthology. The organism may not use every step.

## Further reactions
* D-Tagatose 6-phosphate <=> D-Tagatose 1,6-bisphosphate. CTP + D-Tagatose 6-phosphate <=> CDP + D-Tagatose 1,6-bisphosphate (R03237, EC 2.7.1.11). Catalysed by 6-phosphofructokinase 1: pfkA.
* D-Tagatose 6-phosphate <=> D-Tagatose 1,6-bisphosphate. UTP + D-Tagatose 6-phosphate <=> UDP + D-Tagatose 1,6-bisphosphate (R03238, EC 2.7.1.11). Catalysed by 6-phosphofructokinase 1: pfkA.
* D-Tagatose 6-phosphate <=> D-Tagatose 1,6-bisphosphate. ITP + D-Tagatose 6-phosphate <=> IDP + D-Tagatose 1,6-bisphosphate (R03239, EC 2.7.1.11). Catalysed by 6-phosphofructokinase 1: pfkA.
* myo-Inositol 4-phosphate <=> myo-Inositol. myo-Inositol 4-phosphate + H2O <=> myo-Inositol + Orthophosphate (R01186, EC 3.1.3.25). Catalysed by myo-inositol-1(or 4)-monophosphatase: suhB.
* Glycerone <=> Glycerone phosphate. Phosphoenolpyruvate + Glycerone <=> Pyruvate + Glycerone phosphate (R01012, EC 2.7.1.121). Catalysed by phosphoenolpyruvate---glycerone phosphotransferase subunit DhaK: LMR479A_0359, dhaK (LMR479A_2833); phosphoenolpyruvate---glycerone phosphotransferase subunit DhaL: dhaL (LMR479A_0358), dhaL (LMR479A_2834); phosphoenolpyruvate---glycerone phosphotransferase subunit DhaM: LMR479A_0362, dhaM (LMR479A_2835).
* Glycerone <=> Glycerol. Glycerol + NAD+ <=> Glycerone + NADH + H+ (R01034, EC 1.1.1.6). Catalysed by glycerol dehydrogenase: LMR479A_0355.
* Agmatine <=> N-Carbamoylputrescine. Agmatine + H2O <=> N-Carbamoylputrescine + Ammonia (R01416, EC 3.5.3.12). Catalysed by agmatine deiminase: aguA (LMR479A_0045), aguA (LMR479A_0047).
* Putrescine <=> N-Acetylputrescine. Acetyl-CoA + Putrescine <=> CoA + N-Acetylputrescine (R01154, EC 2.3.1.57). Catalysed by diamine N-acetyltransferase: speG (LMR479A_0009), LMR479A_2526.
* 3,4-Dihydroxymandelaldehyde <=> 3,4-Dihydroxyphenylethyleneglycol. 3,4-Dihydroxyphenylethyleneglycol + NAD+ <=> 3,4-Dihydroxymandelaldehyde + NADH + H+ (R04880, EC 1.1.1.1). Catalysed by acetaldehyde dehydrogenase / alcohol dehydrogenase: ADH.
* Creatinine <=> Creatine. Creatinine + H2O <=> Creatine (R01884, EC 3.5.2.10). Catalysed by creatinine amidohydrolase: LMR479A_2078, LMR479A_2782.
* 3'-Phosphoadenylyl sulfate <=> Adenylyl sulfate. 3'-Phosphoadenylyl sulfate + H2O <=> Adenylyl sulfate + Orthophosphate (R00508, EC 3.1.3.7). Catalysed by bifunctional oligoribonuclease and PAP phosphatase NrnA: nrnA (LMR479A_1669).
* Lipoylprotein <=> Enzyme N6-(lipoyl)lysine. Lipoylprotein + Lipoyl-carrier protein E2 <=> Glycine cleavage system H + Enzyme N6-(lipoyl)lysine (R12426, EC 2.3.1.200). Catalysed by lipoyl amidotransferase: lipL.
* Galactitol <=> Galactitol 1-phosphate. Galactitol + Protein N(pi)-phospho-L-histidine <=> Galactitol 1-phosphate + Protein histidine (R05570, EC 2.7.1.200). Catalysed by galactitol PTS system EIIA component: LMR479A_0510, LMR479A_2209, LMR479A_2803; galactitol PTS system EIIB component: LMR479A_0514, LMR479A_2208, LMR479A_2802; galactitol PTS system EIIC component: LMR479A_0515, LMR479A_2207, gatC (LMR479A_2801).
* sn-Glycerol 3-phosphate <=> Glycerone phosphate. sn-Glycerol 3-phosphate + NAD+ <=> Glycerone phosphate + NADH + H+ (R00842, EC 1.1.1.94). Catalysed by glycerol-3-phosphate dehydrogenase (NAD(P)+): gpsA (LMR479A_2046).
* sn-Glycerol 3-phosphate <=> Glycerone phosphate. sn-Glycerol 3-phosphate + NADP+ <=> Glycerone phosphate + NADPH + H+ (R00844, EC 1.1.1.94). Catalysed by glycerol-3-phosphate dehydrogenase (NAD(P)+): gpsA.
* sn-Glycerol 3-phosphate <=> Glycerol. ATP + Glycerol <=> ADP + sn-Glycerol 3-phosphate (R00847, EC 2.7.1.30). Catalysed by glycerol kinase: glpK (LMR479A_1061), glpK (LMR479A_1631).
* sn-Glycerol 3-phosphate <=> Glycerone phosphate. sn-Glycerol 3-phosphate + FAD <=> Glycerone phosphate + FADH2 (R00848, EC 1.1.5.3). Catalysed by glycerol-3-phosphate dehydrogenase: glpD (LMR479A_1377).
* sn-Glycerol 3-phosphate <=> 1-Acyl-sn-glycerol 3-phosphate. Acyl phosphate + sn-Glycerol 3-phosphate <=> 1-Acyl-sn-glycerol 3-phosphate + Orthophosphate (R12241, EC 2.3.1.275). Catalysed by acyl phosphate:glycerol-3-phosphate acyltransferase: plsY (LMR479A_1368).
* 1,2-Diacyl-sn-glycerol <=> Phosphatidate. ATP + 1,2-Diacyl-sn-glycerol <=> ADP + Phosphatidate (R02240, EC 2.7.1.107). Catalysed by diacylglycerol kinase (ATP): dagK (LMR479A_1858).
* Diglucosyldiacylglycerol <=> Glycerophosphoglycoglycerolipid. Phosphatidylglycerol + Diglucosyldiacylglycerol <=> 1,2-Diacyl-sn-glycerol + Glycerophosphoglycoglycerolipid (R05081, EC 2.7.8.20). Catalysed by lipoteichoic acid synthase: ltaSA (LMR479A_0949).
* 1,2-Diacyl-sn-glycerol <=> 1,2-Diacyl-3-alpha-D-glucosyl-sn-glycerol. UDP-glucose + 1,2-Diacyl-sn-glycerol <=> UDP + 1,2-Diacyl-3-alpha-D-glucosyl-sn-glycerol (R10850, EC 2.4.1.337). Catalysed by 1,2-diacylglycerol 3-alpha-glucosyltransferase: LMR479A_2683.
* alpha-Kojibiosyldiacylglycerol <=> Glycerophosphoglycoglycerolipid. Phosphatidylglycerol + alpha-Kojibiosyldiacylglycerol <=> 1,2-Diacyl-sn-glycerol + Glycerophosphoglycoglycerolipid (R10849, EC 2.7.8.20). Catalysed by lipoteichoic acid synthase: ltaSA.
* N-Acetyl-D-glucosamine 6-phosphate <=> D-Glucosamine 6-phosphate. N-Acetyl-D-glucosamine 6-phosphate + H2O <=> D-Glucosamine 6-phosphate + Acetate (R02059, EC 3.5.1.25). Catalysed by N-acetylglucosamine-6-phosphate deacetylase: nagA (LMR479A_0980), LMR479A_2219.
* N-Acetyl-D-glucosamine 6-phosphate <=> N-Acetyl-D-mannosamine 6-phosphate (R02087, EC 5.1.3.9). Catalysed by N-acylglucosamine-6-phosphate 2-epimerase: nanE (LMR479A_2938).
* Taurocholate <=> Cholic acid. Taurocholate + H2O <=> Cholic acid + Taurine (R02797, EC 3.5.1.24). Catalysed by choloylglycine hydrolase: cbh (LMR479A_2178).
* Glycocholate <=> Cholic acid. Glycocholate + H2O <=> Cholic acid + Glycine (R05835, EC 3.5.1.24). Catalysed by choloylglycine hydrolase: cbh.
* Ethanolamine <=> Acetaldehyde. Ethanolamine <=> Acetaldehyde + Ammonia (R00749, EC 4.3.1.7). Catalysed by ethanolamine ammonia-lyase large subunit: eutB (LMR479A_1196); ethanolamine ammonia-lyase small subunit: eutC (LMR479A_1197); ethanolamine utilization protein EutA: eutA (LMR479A_1195).
* CDP-diacylglycerol <=> Phosphatidylglycerophosphate. CDP-diacylglycerol + sn-Glycerol 3-phosphate <=> CMP + Phosphatidylglycerophosphate (R01801, EC 2.7.8.5). Catalysed by CDP-diacylglycerol---glycerol-3-phosphate 3-phosphatidyltransferase: pgsA (LMR479A_1484).
* Phosphatidylglycerophosphate <=> Phosphatidylglycerol. Phosphatidylglycerophosphate + H2O <=> Phosphatidylglycerol + Orthophosphate (R02029, EC 3.1.3.27). Catalysed by phosphatidylglycerophosphatase: yqeG (LMR479A_1582).
* Cardiolipin <=> Phosphatidylglycerol. 2 Phosphatidylglycerol <=> Cardiolipin + Glycerol (R07390, EC 2.7.8.-). Catalysed by cardiolipin synthase A/B: cls (LMR479A_0008), clsA (LMR479A_2628).
* D-Glucose 6-phosphate <=> D-Glucose. ATP + D-Glucose <=> ADP + D-Glucose 6-phosphate (R00299, EC 2.7.1.2). Catalysed by glucokinase: glcK.
* D-Glucose 6-phosphate <=> D-Fructose 6-phosphate (R00771, EC 5.3.1.9). Catalysed by glucose-6-phosphate isomerase: pgi.
* D-Ornithine <=> 5-Amino-2-oxopentanoic acid. D-Ornithine + 2-Oxo acid <=> 5-Amino-2-oxopentanoic acid + D-Amino acid (R02459, EC 2.6.1.21). Catalysed by D-alanine transaminase: dat.
* Glutathione disulfide <=> Glutathione. 2 Glutathione + NADP+ <=> Glutathione disulfide + NADPH + H+ (R00115, EC 1.8.1.7). Catalysed by glutathione reductase (NADPH): gor (LMR479A_0928), LMR479A_1522.
* Glutathione disulfide <=> Glutathione. Hydrogen peroxide + 2 Glutathione <=> Glutathione disulfide + 2 H2O (R00274, EC 1.11.1.9). Catalysed by glutathione peroxidase: gpo (LMR479A_1009).
* L-Fuculose 1-phosphate <=> Glycerone phosphate. L-Fuculose 1-phosphate <=> Glycerone phosphate + (S)-Lactaldehyde (R02262, EC 4.1.2.17). Catalysed by L-fuculose-phosphate aldolase: LMR479A_2205.
* 4-Hydroxy-2-oxoglutarate <=> Glyoxylate. 4-Hydroxy-2-oxoglutarate <=> Pyruvate + Glyoxylate (R00470, EC 4.1.3.42). Catalysed by 2-dehydro-3-deoxyphosphogluconate aldolase / (4S)-4-hydroxy-2-oxoglutarate aldolase: LMR479A_2079.
* L-Asparagine <=> L-Aspartate. L-Asparagine + H2O <=> L-Aspartate + Ammonia (R00485, EC 3.5.1.1). Catalysed by L-asparaginase: ansA (LMR479A_2050).
* L-Asparagine <=> L-Aspartate. ATP + L-Aspartate + L-Glutamine + H2O <=> AMP + Diphosphate + L-Asparagine + L-Glutamate (R00578, EC 6.3.5.4). Catalysed by asparagine synthase (glutamine-hydrolysing): asnB (LMR479A_1762).
* ITP <=> IMP. ITP + H2O <=> IMP + Diphosphate (R00720, EC 3.6.1.66). Catalysed by XTP/dITP diphosphohydrolase: rdgB.
* ITP <=> IDP. ATP + IDP <=> ADP + ITP (R00722, EC 2.7.4.6). Catalysed by nucleoside-diphosphate kinase: ndk.
* Ethanol <=> Acetaldehyde. Ethanol + NAD+ <=> Acetaldehyde + NADH + H+ (R00754, EC 1.1.1.1). Catalysed by acetaldehyde dehydrogenase / alcohol dehydrogenase: ADH.
* D-Sorbitol <=> D-Fructose. D-Sorbitol + NAD+ <=> D-Fructose + NADH + H+ (R00875, EC 1.1.1.14). Catalysed by L-iditol 2-dehydrogenase: LMR479A_0513, gutB, LMR479A_2800.
* ADP-ribose <=> D-Ribose 5-phosphate. ADP-ribose + H2O <=> AMP + D-Ribose 5-phosphate (R01054, EC 3.6.1.13, 3.6.1.-). Catalysed by ADP-ribose diphosphatase: nudF (LMR479A_2075).
* Butanal <=> Butanoyl-CoA. Butanal + CoA + NAD+ <=> Butanoyl-CoA + NADH + H+ (R01172, EC 1.2.1.10). Catalysed by acetaldehyde dehydrogenase (acetylating): LMR479A_1200; acetaldehyde dehydrogenase / alcohol dehydrogenase: ADH.
* Butanoylphosphate <=> Butanoyl-CoA. Butanoyl-CoA + Orthophosphate <=> CoA + Butanoylphosphate (R01174, EC 2.3.1.19). Catalysed by phosphate butyryltransferase: ptb (LMR479A_1456).
* O-Acetyl-L-homoserine <=> L-Homocysteine. O-Acetyl-L-homoserine + Hydrogen sulfide <=> L-Homocysteine + Acetate (R01287, EC 2.5.1.49). Catalysed by O-acetylhomoserine (thiol)-lyase: metY.
* 2-Oxosuccinamate <=> Oxaloacetate. 2-Oxosuccinamate + H2O <=> Oxaloacetate + Ammonia (R00348, EC 3.5.1.3). Catalysed by omega-amidase: mtnU.
* Acyl-[acyl-carrier protein] <=> trans-2,3-Dehydroacyl-[acyl-carrier protein]. Acyl-[acyl-carrier protein] + NADP+ <=> trans-2,3-Dehydroacyl-[acyl-carrier protein] + NADPH + H+ (R01404, EC 1.3.1.10, 1.3.1.104). Catalysed by enoyl-[acyl-carrier protein] reductase I: fabI; enoyl-[acyl-carrier protein] reductase III: fabL.
* Cob(I)alamin <=> Cobamide coenzyme. ATP + Cob(I)alamin <=> Triphosphate + Cobamide coenzyme (R01492, EC 2.5.1.154, 2.5.1.17). Catalysed by cob(I)alamin adenosyltransferase: yvqK; ethanolamine utilization cobalamin adenosyltransferase: LMR479A_1202.
* Deoxycytidine <=> dCMP. dCMP + H2O <=> Deoxycytidine + Orthophosphate (R01664, EC 3.1.3.5). Catalysed by 5'-nucleotidase: LMR479A_0138.
* Butanoylphosphate <=> Butanoic acid. ATP + Butanoic acid <=> ADP + Butanoylphosphate (R01688, EC 2.7.2.7). Catalysed by butyrate kinase: buk (LMR479A_1457).
* (R)-S-Lactoylglutathione <=> (R)-Lactate. (R)-S-Lactoylglutathione + H2O <=> Glutathione + (R)-Lactate (R01736, EC 3.1.2.6). Catalysed by hydroxyacylglutathione hydrolase: LMR479A_2279.
* O-Acetyl-L-homoserine <=> L-Homoserine. Acetyl-CoA + L-Homoserine <=> CoA + O-Acetyl-L-homoserine (R01776, EC 2.3.1.31). Catalysed by homoserine O-acetyltransferase/O-succinyltransferase: metX.
* O-Acetyl-L-homoserine <=> L-Homocysteine. O-Acetyl-L-homoserine + Thiosulfate + Thioredoxin + H+ <=> L-Homocysteine + Sulfite + Thioredoxin disulfide + Acetate (R02026). Catalysed by cystathionine gamma-synthase: metI; O-acetylhomoserine (thiol)-lyase: metY.
* (S)-Lactaldehyde <=> Methylglyoxal. (S)-Lactaldehyde + NADP+ <=> Methylglyoxal + NADPH + H+ (R02260, EC 1.1.1.283). Catalysed by methylglyoxal/glyoxal reductase: yvgN (LMR479A_0841).
* Nicotinamide-beta-riboside <=> Nicotinamide. Nicotinamide-beta-riboside + Orthophosphate <=> Nicotinamide + alpha-D-Ribose 1-phosphate (R02294, EC 2.4.2.1). Catalysed by purine-nucleoside phosphorylase: pupG; purine-nucleoside phosphorylase: deoD.
* Nicotinamide-beta-riboside <=> Nicotinamide D-ribonucleotide. Nicotinamide D-ribonucleotide + H2O <=> Nicotinamide-beta-riboside + Orthophosphate (R02323, EC 3.1.3.5). Catalysed by 5'-nucleotidase: LMR479A_0138.
* Nicotinamide D-ribonucleotide <=> NAD+. ATP + Nicotinamide D-ribonucleotide <=> Diphosphate + NAD+ (R00137, EC 2.7.7.18). Catalysed by nicotinate-nucleotide adenylyltransferase: nadD.
* Propane-1,2-diol <=> Propanal. Propane-1,2-diol <=> Propanal + H2O (R02376, EC 4.2.1.28). Catalysed by propanediol dehydratase large subunit: pduC (LMR479A_1174); propanediol dehydratase medium subunit: pduD (LMR479A_1175); propanediol dehydratase small subunit: pduE (LMR479A_1176).
* Propane-1-ol <=> Propanal. Propane-1-ol + NAD+ <=> Propanal + NADH + H+ (R02377, EC 1.1.1.202). Catalysed by 1-propanol dehydrogenase: LMR479A_1187.
* L-Rhamnose <=> L-Rhamnulose (R02437, EC 5.3.1.14). Catalysed by L-rhamnose isomerase: yulE (LMR479A_2985).
* L-Rhamnulose <=> L-Rhamnulose 1-phosphate. ATP + L-Rhamnulose <=> ADP + L-Rhamnulose 1-phosphate (R03014, EC 2.7.1.5). Catalysed by rhamnulokinase: yulC.
* L-Rhamnulose 1-phosphate <=> Glycerone phosphate. L-Rhamnulose 1-phosphate <=> Glycerone phosphate + (S)-Lactaldehyde (R02263, EC 4.1.2.19). Catalysed by rhamnulose-1-phosphate aldolase: rhaD.
* Deoxycytidine <=> Deoxyuridine. Deoxycytidine + H2O <=> Deoxyuridine + Ammonia (R02485, EC 3.5.4.5). Catalysed by cytidine deaminase: cdd.
* Deoxyuridine <=> dUMP. ATP + Deoxyuridine <=> ADP + dUMP (R02099, EC 2.7.1.21). Catalysed by thymidine kinase: tdk.
* Deoxyuridine <=> dUMP. dUMP + H2O <=> Deoxyuridine + Orthophosphate (R02102, EC 3.1.3.5). Catalysed by 5'-nucleotidase: LMR479A_0138.
* Deoxyuridine <=> Uracil. Deoxyuridine + Orthophosphate <=> Uracil + 2-Deoxy-D-ribose 1-phosphate (R02484, EC 2.4.2.2, 2.4.2.1). Catalysed by pyrimidine-nucleoside phosphorylase: pdp; purine-nucleoside phosphorylase: pupG; purine-nucleoside phosphorylase: deoD.
* (R)-S-Lactoylglutathione <=> Methylglyoxal. (R)-S-Lactoylglutathione <=> Glutathione + Methylglyoxal (R02530, EC 4.4.1.5). Catalysed by lactoylglutathione lyase: yyaH (LMR479A_0417), LMR479A_1978, gloA (LMR479A_2280).
* Mannitol <=> D-Mannitol 1-phosphate. Protein N(pi)-phospho-L-histidine + Mannitol <=> Protein histidine + D-Mannitol 1-phosphate (R02704, EC 2.7.1.197). Catalysed by mannitol PTS system EIIA component: LMR479A_2934; mannitol PTS system EIICBA or EIICB component: mtlA (LMR479A_2936).
* beta-D-Fructose 6-phosphate <=> alpha-D-Glucose 6-phosphate. alpha-D-Glucose 6-phosphate <=> beta-D-Fructose 6-phosphate (R02740, EC 5.3.1.9). Catalysed by glucose-6-phosphate isomerase: pgi.
* 2-Deoxy-D-ribose 1-phosphate <=> 2-Deoxy-D-ribose 5-phosphate (R02749, EC 5.4.2.7). Catalysed by phosphopentomutase: drm.
* 2-Deoxy-D-ribose 5-phosphate <=> D-Glyceraldehyde 3-phosphate. 2-Deoxy-D-ribose 5-phosphate <=> D-Glyceraldehyde 3-phosphate + Acetaldehyde (R01066, EC 4.1.2.4). Catalysed by deoxyribose-phosphate aldolase: deoC (LMR479A_2105).
* 3-Oxoacyl-[acyl-carrier protein] <=> (3R)-3-Hydroxyacyl-[acyl-carrier protein]. (3R)-3-Hydroxyacyl-[acyl-carrier protein] + NADP+ <=> 3-Oxoacyl-[acyl-carrier protein] + NADPH + H+ (R02767, EC 1.1.1.100). Catalysed by 3-oxoacyl-[acyl-carrier protein] reductase: ymfI, fabG, LMR479A_2953.
* (3R)-3-Hydroxyacyl-[acyl-carrier protein] <=> trans-2,3-Dehydroacyl-[acyl-carrier protein]. (3R)-3-Hydroxyacyl-[acyl-carrier protein] <=> trans-2,3-Dehydroacyl-[acyl-carrier protein] + H2O (R10208, EC 4.2.1.59). Catalysed by 3-hydroxyacyl-[acyl-carrier-protein] dehydratase: fabZ.
* UDP-N-acetylmuramoyl-L-alanine <=> UDP-N-acetylmuramoyl-L-alanyl-D-glutamate. ATP + UDP-N-acetylmuramoyl-L-alanine + D-Glutamate <=> ADP + Orthophosphate + UDP-N-acetylmuramoyl-L-alanyl-D-glutamate (R02783, EC 6.3.2.9). Catalysed by UDP-N-acetylmuramoylalanine--D-glutamate ligase: murD (LMR479A_2148).
* UDP-N-acetylmuramoyl-L-alanyl-gamma-D-glutamyl-L-lysine <=> UDPMurNAc(oyl-L-Ala-D-gamma-Glu-L-Lys-D-Ala-D-Ala). ATP + UDP-N-acetylmuramoyl-L-alanyl-gamma-D-glutamyl-L-lysine + D-Alanyl-D-alanine <=> ADP + Orthophosphate + UDPMurNAc(oyl-L-Ala-D-gamma-Glu-L-Lys-D-Ala-D-Ala) (R04573, EC 6.3.2.10). Catalysed by UDP-N-acetylmuramoyl-tripeptide--D-alanyl-D-alanine ligase: murF.
* UDPMurNAc(oyl-L-Ala-D-gamma-Glu-L-Lys-D-Ala-D-Ala) <=> MurAc(oyl-L-Ala-D-gamma-Glu-L-Lys-D-Ala-D-Ala)-diphospho-undecaprenol. UDPMurNAc(oyl-L-Ala-D-gamma-Glu-L-Lys-D-Ala-D-Ala) + di-trans,poly-cis-Undecaprenyl phosphate <=> UMP + MurAc(oyl-L-Ala-D-gamma-Glu-L-Lys-D-Ala-D-Ala)-diphospho-undecaprenol (R05629, EC 2.7.8.13). Catalysed by phospho-N-acetylmuramoyl-pentapeptide-transferase: mraY.
* MurAc(oyl-L-Ala-D-gamma-Glu-L-Lys-D-Ala-D-Ala)-diphospho-undecaprenol <=> Undecaprenyl-diphospho-N-acetylmuramoyl-(N-acetylglucosamine)-L-alanyl-gamma-D-glutamyl-L-lysyl-D-alanyl-D-alanine. MurAc(oyl-L-Ala-D-gamma-Glu-L-Lys-D-Ala-D-Ala)-diphospho-undecaprenol + UDP-N-acetyl-alpha-D-glucosamine <=> Undecaprenyl-diphospho-N-acetylmuramoyl-(N-acetylglucosamine)-L-alanyl-gamma-D-glutamyl-L-lysyl-D-alanyl-D-alanine + UDP (R05662, EC 2.4.1.227). Catalysed by UDP-N-acetylglucosamine--N-acetylmuramyl-(pentapeptide) pyrophosphoryl-undecaprenol N-acetylglucosamine transferase: murG.
* XTP <=> Xanthosine 5'-phosphate. XTP + H2O <=> Xanthosine 5'-phosphate + Diphosphate (R02720, EC 3.6.1.66). Catalysed by XTP/dITP diphosphohydrolase: rdgB.
* Pantetheine <=> Pantetheine 4'-phosphate. ATP + Pantetheine <=> ADP + Pantetheine 4'-phosphate (R02971, EC 2.7.1.33). Catalysed by type I pantothenate kinase: coaA; type III pantothenate kinase: coaX.
* 3-Mercaptolactate <=> Mercaptopyruvate. 3-Mercaptolactate + NAD+ <=> Mercaptopyruvate + NADH + H+ (R03104, EC 1.1.1.27). Catalysed by L-lactate dehydrogenase: ldh, LMR479A_1766.
* UDP-N-acetylmuramoyl-L-alanine <=> UDP-N-acetylmuramate. ATP + UDP-N-acetylmuramate + L-Alanine <=> ADP + Orthophosphate + UDP-N-acetylmuramoyl-L-alanine (R03193, EC 6.3.2.8). Catalysed by UDP-N-acetylmuramate--alanine ligase: murC (LMR479A_1701).
* O-Acetyl-L-homoserine <=> L-Cystathionine. O-Acetyl-L-homoserine + L-Cysteine <=> L-Cystathionine + Acetate (R03217, EC 2.5.1.48). Catalysed by cystathionine gamma-synthase: metI.
* 2',3'-Cyclic AMP <=> 3'-AMP. 2',3'-Cyclic AMP + H2O <=> 3'-AMP (R03537, EC 3.1.4.16). Catalysed by 2',3'-cyclic-nucleotide 2'-phosphodiesterase: ymdB (LMR479A_1489).
* 2',3'-Cyclic UMP <=> 3'-UMP. 2',3'-Cyclic UMP + H2O <=> 3'-UMP (R03538, EC 3.1.4.16). Catalysed by 2',3'-cyclic-nucleotide 2'-phosphodiesterase: ymdB.
* Carbamate <=> Carbamoyl phosphate. ATP + Carbamate <=> ADP + Carbamoyl phosphate (R01395, EC 2.7.2.2, 6.3.5.5). Catalysed by carbamate kinase: arcC; carbamoyl-phosphate synthase large subunit: pyrAB; carbamoyl-phosphate synthase small subunit: pyrAA.
* D-Allose 6-phosphate <=> D-Allulose 6-phosphate (R09030, EC 5.3.1.6). Catalysed by ribose 5-phosphate isomerase B: rpiB, ywlF.
* L-Selenocysteine <=> L-Alanine + Hydrogen selenide. L-Selenocysteine + Reduced acceptor <=> Hydrogen selenide + L-Alanine + Acceptor (R03599, EC 4.4.1.16). Catalysed by cysteine desulfurase / selenocysteine lyase: sufS (LMR479A_2536).
* Phylloquinone <=> Phylloquinol. Phylloquinone + NADH + H+ <=> Phylloquinol + NAD+ (R03816, EC 1.6.5.2). Catalysed by NAD(P)H dehydrogenase (quinone): LMR479A_1899; NAD(P)H dehydrogenase (quinone): LMR479A_0446.
* Glutaminyl-tRNA <=> L-Glutamyl-tRNA(Gln). Glutaminyl-tRNA + L-Glutamate + Orthophosphate + ADP <=> L-Glutamyl-tRNA(Gln) + L-Glutamine + ATP + H2O (R03905, EC 6.3.5.7). Catalysed by aspartyl-tRNA(Asn)/glutamyl-tRNA(Gln) amidotransferase subunit A: gatA (LMR479A_1860); aspartyl-tRNA(Asn)/glutamyl-tRNA(Gln) amidotransferase subunit B: gatB (LMR479A_1859); aspartyl-tRNA(Asn)/glutamyl-tRNA(Gln) amidotransferase subunit C: gatC (LMR479A_1861).
* L-Glutamyl-tRNA(Gln) <=> L-Glutamate. ATP + L-Glutamate + tRNA(Gln) <=> AMP + Diphosphate + L-Glutamyl-tRNA(Gln) (R03651, EC 6.1.1.24). Catalysed by nondiscriminating glutamyl-tRNA synthetase: gltX.
* 2',3'-Cyclic CMP <=> 3'-CMP. 2',3'-Cyclic CMP + H2O <=> 3'-CMP (R03929, EC 3.1.4.16). Catalysed by 2',3'-cyclic-nucleotide 2'-phosphodiesterase: ymdB.
* O-1-Alk-1-enyl-2-acyl-sn-glycero-3-phosphoethanolamine <=> 1-Alkenyl-2-acylglycerol. O-1-Alk-1-enyl-2-acyl-sn-glycero-3-phosphoethanolamine + H2O <=> 1-Alkenyl-2-acylglycerol + Ethanolamine phosphate (R07381, EC 3.1.4.3). Catalysed by phospholipase C: plcB.
* L-Selenocysteine <=> L-Selenocystathionine. O-Phosphorylhomoserine + L-Selenocysteine <=> L-Selenocystathionine + Orthophosphate (R04944, EC 2.5.1.48). Catalysed by cystathionine gamma-synthase: metI.
* L-Selenocystathionine <=> Selenohomocysteine. L-Selenocystathionine + H2O <=> Selenohomocysteine + Ammonia + Pyruvate (R04941, EC 4.4.1.13). Catalysed by cysteine-S-conjugate beta-lyase: metC; cysteine-S-conjugate beta-lyase: LMR479A_2494.
* Selenohomocysteine <=> L-Selenomethionine. Selenohomocysteine + 5-Methyltetrahydropteroyltri-L-glutamate <=> L-Selenomethionine + Tetrahydropteroyltri-L-glutamate (R09365, EC 2.1.1.13, 2.1.1.14). Catalysed by 5-methyltetrahydropteroyltriglutamate--homocysteine methyltransferase: metE; methionine synthase / methylenetetrahydrofolate reductase (NADH): samT.
* L-Selenomethionine <=> Selenomethionyl-tRNA(Met). ATP + L-Selenomethionine + tRNA(Met) <=> AMP + Diphosphate + Selenomethionyl-tRNA(Met) (R04773, EC 6.1.1.10). Catalysed by methionyl-tRNA synthetase: metS (LMR479A_0186).
* L-Selenocysteine <=> L-Selenocystathionine. O-Succinyl-L-homoserine + L-Selenocysteine <=> L-Selenocystathionine + Succinate (R04946, EC 2.5.1.48). Catalysed by cystathionine gamma-synthase: metI.
* 2',3'-Cyclic GMP <=> Guanosine 3'-phosphate. 2',3'-Cyclic GMP + H2O <=> Guanosine 3'-phosphate (R05135, EC 3.1.4.16). Catalysed by 2',3'-cyclic-nucleotide 2'-phosphodiesterase: ymdB.
* trans-3-Chloroallyl aldehyde <=> trans-3-Chloro-2-propene-1-ol. trans-3-Chloro-2-propene-1-ol + NAD+ <=> trans-3-Chloroallyl aldehyde + NADH + H+ (R05233, EC 1.1.1.1). Catalysed by acetaldehyde dehydrogenase / alcohol dehydrogenase: ADH.
* cis-3-Chloroallyl aldehyde <=> cis-3-Chloro-2-propene-1-ol. cis-3-Chloro-2-propene-1-ol + NAD+ <=> cis-3-Chloroallyl aldehyde + NADH + H+ (R05234, EC 1.1.1.1). Catalysed by acetaldehyde dehydrogenase / alcohol dehydrogenase: ADH.
* 4-Chlorocatechol <=> 5-Chloro-2-hydroxymuconic semialdehyde. 4-Chlorocatechol + Oxygen <=> 5-Chloro-2-hydroxymuconic semialdehyde (R05406, EC 1.13.11.2). Catalysed by catechol 2,3-dioxygenase: catE.
* Cobalt-precorrin 3 <=> Cobalt-precorrin 4. Cobalt-precorrin 3 + S-Adenosyl-L-methionine <=> Cobalt-precorrin 4 + S-Adenosyl-L-homocysteine (R05809, EC 2.1.1.131). Catalysed by precorrin-3B C17-methyltransferase / cobalt-factor III methyltransferase: cbiH.
* D-Sorbitol <=> Sorbitol 6-phosphate. Protein N(pi)-phospho-L-histidine + D-Sorbitol <=> Protein histidine + Sorbitol 6-phosphate (R05820, EC 2.7.1.198). Catalysed by glucitol/sorbitol PTS system EIIA component: LMR479A_0554; glucitol/sorbitol PTS system EIIB component: srlE (LMR479A_0555); glucitol/sorbitol PTS system EIIC component: srlA (LMR479A_0556).
* (R)-Lipoate <=> Lipoyl-AMP. ATP + (R)-Lipoate <=> Diphosphate + Lipoyl-AMP (R07770, EC 6.3.1.20). Catalysed by lipoate---protein ligase: lplJ.
* Linamarin <=> Acetone cyanohydrin. Linamarin + H2O <=> Acetone cyanohydrin + beta-D-Glucose (R10040, EC 3.2.1.21). Catalysed by beta-glucosidase: bglX, LMR479A_2918; beta-glucosidase: gmuD.
* (S)-2-Aminobutanoate <=> 2-Oxobutanoate. (S)-2-Aminobutanoate + 2-Oxoglutarate <=> 2-Oxobutanoate + L-Glutamate (R10991, EC 2.6.1.42). Catalysed by branched-chain amino acid aminotransferase: ilvE.
* (R)-Lipoate <=> Enzyme N6-(lipoyl)lysine. ATP + (R)-Lipoate + [Lipoyl-carrier protein]-L-lysine <=> Protein N6-(lipoyl)lysine + AMP + Diphosphate (R11143, EC 6.3.1.20). Catalysed by lipoate---protein ligase: lplJ.
* Isomaltose <=> D-Glucose. Isomaltose + H2O <=> alpha-D-Glucose + D-Glucose (R01718, EC 3.2.1.10). Catalysed by oligo-1,6-glucosidase: treA, malL.
* Acyl-[acyl-carrier protein] <=> Acyl phosphate. Acyl-[acyl-carrier protein] + Orthophosphate <=> Acyl phosphate + Acyl-carrier protein (R12240, EC 2.3.1.274). Catalysed by phosphate acyltransferase: plsX (LMR479A_1919).
* (R)-Lipoate <=> Lipoylprotein. ATP + (R)-Lipoate + Glycine cleavage system H <=> Lipoylprotein + AMP + Diphosphate (R12433, EC 6.3.1.20). Catalysed by lipoate---protein ligase: lplJ.
* Dihydrolipoate <=> Dihydrolipoyl-AMP. ATP + Dihydrolipoate <=> Dihydrolipoyl-AMP + Diphosphate (R12434). Catalysed by lipoate---protein ligase: lplJ.
* Daidzin <=> Daidzein. Daidzin + H2O <=> Daidzein + beta-D-Glucose (R13051, EC 3.2.1.21). Catalysed by beta-glucosidase: bglX, LMR479A_2918; beta-glucosidase: gmuD.
* Acyl-[acyl-carrier protein] + Malonyl-[acyl-carrier protein] <=> 3-Oxoacyl-[acyl-carrier protein] + CO2 + Acyl-carrier protein (R02768, EC 2.3.1.179). Catalysed by 3-oxoacyl-[acyl-carrier-protein] synthase II: fabF.

## Other genes on the map
* atpB (LMR479A_2661): ATP synthase (subunit a, component F0) [K02108]
* atpF (LMR479A_2659): ATP synthase (subunit b, component F0) [K02109]
* atpE (LMR479A_0096): ATP synthase (subunit c, component F0) [K02110]
* atpE (LMR479A_2660): ATP synthase (subunit c, component F0) [K02110]
* atpA (LMR479A_0098): ATP synthase (subunit alpha, component F1) [K02111; EC 7.1.2.2, 7.2.2.1]
* atpA (LMR479A_2657): ATP synthase (subunit alpha, component F1) [K02111; EC 7.1.2.2, 7.2.2.1]
* atpD (LMR479A_0100): ATP synthase (subunit beta, component F1) [K02112; EC 7.1.2.2, 7.2.2.1]
* atpD (LMR479A_2655): ATP synthase (subunit beta, component F1) [K02112; EC 7.1.2.2, 7.2.2.1]
* LMR479A_0097: ATP synthase [K02113]
* atpH (LMR479A_2658): ATP synthase subunit delta [K02113]
* atpC (LMR479A_2654): ATP synthase (subunit epsilon, F1 subunit) [K02114]
* LMR479A_0099: conserved protein of unknown function [K02115]
* atpG (LMR479A_2656): ATP synthase (subunit gamma, component F1) [K02115]
* nagBA (LMR479A_0981): N-acetylglucosamine-6-phosphate isomerase [K02564; EC 3.5.99.6]
* LMR479A_2478: conserved protein of unknown function [K02564; EC 3.5.99.6]
* yumB (LMR479A_2513): putative NAD-disulfide oxidoreductase [K03885; EC 1.6.5.9]
* LMR479A_2773: Pyridine nucleotide-disulfide oxidoreductase [K03885; EC 1.6.5.9]
* ponA (LMR479A_2001): peptidoglycan glycosyltransferase (penicillin-binding proteins 1A and 1B) [K05366; EC 2.4.99.28, 3.4.16.4]
* dacA (LMR479A_2892): D-alanyl-D-alanine carboxypeptidase (penicillin-binding protein 5) [K07258; EC 3.4.16.4]
* yodJ (LMR479A_1965): D-alanyl-D-alanine carboxypeptidase lipoprotein [K07260; EC 3.4.17.14]
* pbpB (LMR479A_2151): penicillin-binding protein 2B [K08724]
* mtnE (LMR479A_0305): methionine-glutamine aminotransferase [K08969; EC 2.6.1.117]
* pbpF (LMR479A_2343): Penicillin-binding protein 1F [K12555; EC 2.4.99.28, 3.4.16.4]
* pbpA (LMR479A_1527): transpeptidase (penicillin-binding protein 2A) [K21465]
* LMR479A_2380: conserved protein of unknown function [K29029; EC 5.3.2.2]

## Modules complete in this genome
* Valine/isoleucine biosynthesis, pyruvate => valine / 2-oxobutanoate => isoleucine (M00019)
* Cysteine biosynthesis, serine => cysteine (M00021)
* Shikimate pathway, phosphoenolpyruvate + erythrose-4P => chorismate (M00022)
* Tryptophan biosynthesis, chorismate => tryptophan (M00023)
* C10-C20 isoprenoid biosynthesis, bacteria (M00364)
* Ornithine biosynthesis, glutamate => ornithine (M00028)
* De novo purine biosynthesis, PRPP + glutamine => IMP (M00048)
* Adenine ribonucleotide biosynthesis, IMP => ADP,ATP (M00049)
* Guanine ribonucleotide biosynthesis, IMP => GDP,GTP (M00050)
* Pyrimidine ribonucleotide biosynthesis, UMP => UDP/UTP,CDP/CTP (M00052)
* Deoxyribonucleotide biosynthesis, ADP/GDP/CDP/UDP => dATP/dGTP/dCTP/dUTP (M00053)
* C1-unit interconversion, prokaryotes (M00140)
* Citrate cycle, first carbon oxidation, oxaloacetate => 2-oxoglutarate (M00010)
* Glycolysis, core module involving three-carbon compounds (M00002)
* Pentose phosphate pathway (Pentose phosphate cycle) (M00004)
* PRPP biosynthesis, ribose-5P => PRPP (M00005)
* Pentose phosphate pathway, oxidative phase, glucose-6P => ribulose-5P (M00006)
* Glycolysis (Embden-Meyerhof pathway), glucose => pyruvate (M00001)
* NAD biosynthesis, aspartate => quinolinate => NAD (M00115)
* Menaquinone biosynthesis, chorismate (+ polyprenyl-PP) => menaquinol (M00116)
* Pantothenate biosynthesis, valine/L-aspartate => pantothenate (M00119)
* Lysine biosynthesis, acetyl-DAP pathway, aspartate => lysine (M00525)
* Pentose phosphate pathway, non-oxidative phase, fructose-6P => ribose-5P (M00007)
* Proline biosynthesis, glutamate => proline (M00015)
* Methionine biosynthesis, aspartate => homoserine => methionine (M00017)
* Threonine biosynthesis, aspartate => homoserine => threonine (M00018)
* Coenzyme A biosynthesis, pantothenate => CoA (M00120)
* C5 isoprenoid biosynthesis, non-mevalonate pathway (M00096)
* UDP-Glc biosynthesis, Glc => UDP-Glc (M00549)
* Glycine cleavage system (M00621)
* Cytochrome aa3-600 menaquinol oxidase (M00416)
* Isoleucine biosynthesis, threonine => 2-oxobutanoate => isoleucine (M00570)
* F-type ATPase, prokaryotes and chloroplasts (M00157)
* Phosphate acetyltransferase-acetate kinase pathway, acetyl-CoA => acetate (M00579)
* Leucine biosynthesis, 2-oxoisovalerate => 2-oxoisocaproate (M00432)
* Fatty acid biosynthesis, initiation (M00082)
* Fatty acid biosynthesis, elongation (M00083)
* Pyruvate oxidation, pyruvate => acetyl-CoA (M00307)
* Arginine biosynthesis, ornithine => arginine (M00844)
* dTDP-L-Rha biosynthesis, Glc-1P => dTDP-L-Rha (M00793)
* Molybdenum cofactor biosynthesis, GTP => molybdenum cofactor (M00880)
* Pyrimidine deoxyribonucleotide biosynthesis, UDP => dTTP (M00938)
* Heme biosynthesis, bacteria, glutamyl-tRNA => coproporphyrin III => heme (M00926)
* UDP-GlcNAc biosynthesis, prokaryotes, Fru-6P => UDP-GlcNAc (M00909)
* Pyridoxal phosphate biosynthesis, R5P + glyceraldehyde-3P + glutamine => pyridoxal-P (M00916)
* Thiamine salvage pathway, HMP/HET => TMP (M00899)
* Cobalamin biosynthesis, anaerobic, uroporphyrinogen III => sirohydrochlorin => cobyrinate a,c-diamide (M00924)
* UDP-MurNAc biosynthesis, Fru-6P => UDP-MurNAc (M00995)

## Related pathways
* Glycolysis / Gluconeogenesis; Citrate cycle (TCA cycle); Pentose phosphate pathway; Pentose and glucuronate interconversions; Fructose and mannose metabolism; Galactose metabolism; Fatty acid biosynthesis; Fatty acid degradation; Mycolic acid biosynthesis; Secondary bile acid biosynthesis; Ubiquinone and other terpenoid-quinone biosynthesis; Oxidative phosphorylation; Arginine biosynthesis; Purine metabolism; Pyrimidine metabolism; Alanine, aspartate and glutamate metabolism; Glycine, serine and threonine metabolism; Monobactam biosynthesis; Cysteine and methionine metabolism; Valine, leucine and isoleucine degradation; Valine, leucine and isoleucine biosynthesis; Lysine biosynthesis; Lysine degradation; Arginine and proline metabolism; Carbapenem biosynthesis; Histidine metabolism; Tyrosine metabolism; Phenylalanine metabolism; Benzoate degradation; Tryptophan metabolism; Phenylalanine, tyrosine and tryptophan biosynthesis; Novobiocin biosynthesis; beta-Alanine metabolism; Taurine and hypotaurine metabolism; Selenocompound metabolism; Cyanoamino acid metabolism; D-Amino acid metabolism; Glutathione metabolism; Starch and sucrose metabolism; Other glycan degradation; Amino sugar and nucleotide sugar metabolism; Streptomycin biosynthesis; Polyketide sugar unit biosynthesis; Acarbose and validamycin biosynthesis; O-Antigen nucleotide sugar biosynthesis; O-Antigen repeat unit biosynthesis; Exopolysaccharide biosynthesis; Peptidoglycan biosynthesis; Teichoic acid biosynthesis; Glycerolipid metabolism; Inositol phosphate metabolism; Glycerophospholipid metabolism; Pyruvate metabolism; Xylene degradation; Chloroalkane and chloroalkene degradation; Naphthalene degradation; Aminobenzoate degradation; Glyoxylate and dicarboxylate metabolism; Propanoate metabolism; Styrene degradation; Butanoate metabolism; C5-Branched dibasic acid metabolism; One carbon pool by folate; Methane metabolism; Carbon fixation by Calvin cycle; Other carbon fixation pathways; Thiamine metabolism; Riboflavin metabolism; Vitamin B6 metabolism; Nicotinate and nicotinamide metabolism; Pantothenate and CoA biosynthesis; Biotin metabolism; Lipoic acid metabolism; Folate biosynthesis; Porphyrin metabolism; Terpenoid backbone biosynthesis; Carotenoid biosynthesis; Nitrogen metabolism; Sulfur metabolism; Degradation of flavonoids; Biosynthesis of various plant secondary metabolites
